Murein Recycling in an organism or community that the file does not name
Subsystem of CP045349 (sDiegoMart/coralme), a genome-scale metabolic model of an organism or community that the file does not name. It holds 27 reactions and 17 genes.
The model file names no subsystems; reactions are grouped by the subsystem or pathway that their identifiers have in BiGG, VMH, KEGG or MetaCyc, so a group may be only a fragment of its pathway.

reaction | equation | compartment | EC | gene rule | PMID
N-Acetyl-D-glucosamine(anhydrous)N-Acetylmuramyl-tetrapeptide amidase | H2O + N-Acetyl-D-glucosamine(anhydrous)N-Acetylmuramyl-tetrapeptide -> L-alanine-D-glutamate-meso-2,6-diaminoheptanedioate-D-alanine + N-Acetyl-D-glucosamine(anhydrous)N-Acetylmuramic acid | cytosol | - | G_PA14_58670 | -
Tetrapeptide L,D-carboxypeptidase | H2O + L-alanine-D-glutamate-meso-2,6-diaminoheptanedioate-D-alanine -> L-alanine-D-glutamate-meso-2,6-diaminoheptanedioate + D-Alanine | cytosol | 3.4.17.13 | G_PA14_68670 | -
UDP-N-acetylmuramate:L-alanyl-gamma-D-glutamyl-meso-diaminopimelate ligase | ATP + L-alanine-D-glutamate-meso-2,6-diaminoheptanedioate + UDP-N-acetylmuramate -> ADP + Phosphate + H+ + UDP-N-acetylmuramoyl-L-alanyl-D-gamma-glutamyl-meso-2,6-diaminopimelate | cytosol | 6.3.2.- | G_PA14_11845 | -
UDP-N-acetylmuramate:L-alanyl-gamma-D-glutamyl-meso-diaminopimelate-D-alanine ligase | ATP + L-alanine-D-glutamate-meso-2,6-diaminoheptanedioate-D-alanine + UDP-N-acetylmuramate -> ADP + Phosphate + H+ + UDP-N-acetylmuramoyl-L-alanyl-D-gamma-glutamyl-meso-2,6-diaminopimelate-D-alanine | cytosol | 6.3.2.- | G_PA14_11845 | -
UDP-N-acetylmuramoyl-L-alanyl-D-gamma-glutamyl-meso-2,6-diaminopimelate-D-alanine L,D-carboxypeptidase | H2O + UDP-N-acetylmuramoyl-L-alanyl-D-gamma-glutamyl-meso-2,6-diaminopimelate-D-alanine -> D-Alanine + UDP-N-acetylmuramoyl-L-alanyl-D-gamma-glutamyl-meso-2,6-diaminopimelate | cytosol | 3.4.17.13 | G_PA14_68670 | -
N-Acetyl-D-glucosamine(anhydrous)N-Acetylmuramyl beta -1,4-N-acetylglucosaminidase | H2O + N-Acetyl-D-glucosamine(anhydrous)N-Acetylmuramic acid -> N-Acetyl-D-glucosamine + 1,6-anhydrous-N-Acetylmuramate | cytosol | 3.2.1.52 | G_PA14_25195 | -
1,6-anhydrous-N-Acetylmuramate kinase | ATP + H2O + 1,6-anhydrous-N-Acetylmuramate -> ADP + H+ + N-acetylmuramate 6-phosphate | cytosol | 2.7.1.170 | G_PA14_08520 | -
N-Acetyl-D-glucosamine(anhydrous)N-Acetylmuramyl-tetrapeptide L,D-carboxypeptidase | H2O + N-Acetyl-D-glucosamine(anhydrous)N-Acetylmuramyl-tetrapeptide -> D-Alanine + N-Acetyl-D-glucosamine(anhydrous)N-Acetylmuramyl-tripeptide | cytosol | 3.4.17.13 | G_PA14_68670 | -
N-Acetyl-D-glucosamine(anhydrous)N-Acetylmuramyl-tripeptide amidase | H2O + N-Acetyl-D-glucosamine(anhydrous)N-Acetylmuramyl-tripeptide -> L-alanine-D-glutamate-meso-2,6-diaminoheptanedioate + N-Acetyl-D-glucosamine(anhydrous)N-Acetylmuramic acid | cytosol | - | G_PA14_58670 | -
N-Acetyl-D-glucosamine(anhydrous)N-Acetylmuramyl-tripeptide beta -1,4-N-acetylglucosaminidase | H2O + N-Acetyl-D-glucosamine(anhydrous)N-Acetylmuramyl-tripeptide -> N-Acetyl-D-glucosamine + 1,6-anhydrous-N-Acetylmuramyl-tripeptide | cytosol | 3.2.1.52 | G_PA14_25195 | -
Anhydrous-N-Acetylmuramyl-tripeptide amidase | H2O + 1,6-anhydrous-N-Acetylmuramyl-tripeptide -> L-alanine-D-glutamate-meso-2,6-diaminoheptanedioate + 1,6-anhydrous-N-Acetylmuramate | cytosol | - | G_PA14_58670 | -
N-Acetyl-D-glucosamine(anhydrous)N-Acetylmuramyl-tetrapeptide beta -1,4-N-acetylglucosaminidase | H2O + N-Acetyl-D-glucosamine(anhydrous)N-Acetylmuramyl-tetrapeptide -> N-Acetyl-D-glucosamine + 1,6-anhydrous-N-Acetylmuramyl-tetrapeptide | cytosol | 3.2.1.52 | G_PA14_25195 | -
Anhydrous-N-Acetylmuramyl-tetrapeptide amidase | H2O + 1,6-anhydrous-N-Acetylmuramyl-tetrapeptide -> L-alanine-D-glutamate-meso-2,6-diaminoheptanedioate-D-alanine + 1,6-anhydrous-N-Acetylmuramate | cytosol | - | G_PA14_58670 | -
Anhydrous-N-Acetylmuramyl-tetrapeptide L,D-carboxypeptidase | H2O + 1,6-anhydrous-N-Acetylmuramyl-tetrapeptide -> D-Alanine + 1,6-anhydrous-N-Acetylmuramyl-tripeptide | cytosol | 3.4.17.13 | G_PA14_68670 | -
D-alanine-D-alanine dipeptidase | H2O + D-Alanyl-D-alanine -> 2 D-Alanine | cytosol | 3.4.13.22 | G_PA14_15160 | -
Murein D,D-endopeptidase (murein3px4p) (periplasm) | H2O + Two disacharide linked murein units, tripeptide crosslinked tetrapeptide (A2pm->D-ala) (middle of chain) -> Two linked disacharide tetrapeptide and tripeptide murein units (uncrosslinked, middle of chain) | periplasm | 3.4.16.4, 3.4.21.- | G_PA14_24690 or G_PA14_53020 | -
Murein lytic transglycosylase (murein4p3p) (periplasm) | Two linked disacharide tetrapeptide and tripeptide murein units (uncrosslinked, middle of chain) -> N-Acetyl-D-glucosamine(anhydrous)N-Acetylmuramyl-tripeptide + N-Acetyl-D-glucosamine(anhydrous)N-Acetylmuramyl-tetrapeptide | periplasm | 3.2.1.- | G_PA14_12080 or G_PA14_15720 or G_PA14_25000 or G_PA14_41090 | -
N-Acetyl-D-glucosamine(anhydrous)N-Acetylmuramyl-tripeptide amidase (periplasm) | H2O + N-Acetyl-D-glucosamine(anhydrous)N-Acetylmuramyl-tripeptide -> L-alanine-D-glutamate-meso-2,6-diaminoheptanedioate + N-Acetyl-D-glucosamine(anhydrous)N-Acetylmuramic acid | periplasm | 3.5.1.28 | G_PA14_65370 | -
Tripeptide (LalaDgluMdap) transport via ABC system (periplasm) | ATP [cytosol] + H2O [cytosol] + L-alanine-D-glutamate-meso-2,6-diaminoheptanedioate [periplasm] -> ADP [cytosol] + Phosphate [cytosol] + H+ [cytosol] + L-alanine-D-glutamate-meso-2,6-diaminoheptanedioate [cytosol] | several | - | G_PA14_41130 or G_PA14_41140 or G_PA14_41150 or G_PA14_41160 | -
N-Acetyl-D-glucosamine(anhydrous)N-Acetylmuramyl-tetrapeptide amidase (periplasm) | H2O + N-Acetyl-D-glucosamine(anhydrous)N-Acetylmuramyl-tetrapeptide -> L-alanine-D-glutamate-meso-2,6-diaminoheptanedioate-D-alanine + N-Acetyl-D-glucosamine(anhydrous)N-Acetylmuramic acid | periplasm | 3.5.1.28 | G_PA14_65370 | -
Tetrapeptide (LalaDgluMdapDala) transport via ABC system (periplasm) | ATP [cytosol] + H2O [cytosol] + L-alanine-D-glutamate-meso-2,6-diaminoheptanedioate-D-alanine [periplasm] -> ADP [cytosol] + Phosphate [cytosol] + H+ [cytosol] + L-alanine-D-glutamate-meso-2,6-diaminoheptanedioate-D-alanine [cytosol] | several | - | G_PA14_41130 or G_PA14_41140 or G_PA14_41150 or G_PA14_41160 | -
Murein D,D-endopeptidase (murein5px4p) (periplasm) | H2O + Two disacharide linked murein units, pentapeptide crosslinked tetrapeptide (A2pm->D-ala) (middle of chain) -> Two linked disacharide pentapeptide and tetrapeptide murein units (uncrosslinked, middle of chain) | periplasm | 3.4.16.4, 3.4.21.- | G_PA14_24690 or G_PA14_53020 | -
Murein D,D-endopeptidase (murein4px4px4p) (periplasm) | H2O + Three disacharide linked murein units (tetrapeptide crosslinked tetrapeptide (A2pm->D-ala) & tetrapeptide corsslinked tetrapeptide (A2pm->D-ala)) (middle of chain) -> Three disacharide linked murein units (tetrapeptide crosslinked tetrapeptide (A2pm->D-ala), one uncrosslinked tetrapaptide) (middle of chain) | periplasm | 3.4.16.4, 3.4.21.- | G_PA14_24690 or G_PA14_53020 | -
Murein lytic transglycosylase (murein4px4p4p) (periplasm) | Three disacharide linked murein units (tetrapeptide crosslinked tetrapeptide (A2pm->D-ala), one uncrosslinked tetrapaptide) (middle of chain) -> N-Acetyl-D-glucosamine(anhydrous)N-Acetylmuramyl-tetrapeptide + Two disacharide linked murein units, tetrapeptide corsslinked tetrapeptide (A2pm->D-ala) (middle of chain) | periplasm | 3.2.1.- | G_PA14_12080 or G_PA14_15720 or G_PA14_25000 or G_PA14_41090 | -
Murein D,D-endopeptidase (murein4px4p) (periplasm) | H2O + Two disacharide linked murein units, tetrapeptide corsslinked tetrapeptide (A2pm->D-ala) (middle of chain) -> Two linked disacharide tetrapeptide murein units (uncrosslinked, middle of chain) | periplasm | 3.4.16.4, 3.4.21.- | G_PA14_24690 or G_PA14_53020 | -
Murein lytic transglycosylase (murein4p4p) (periplasm) | Two linked disacharide tetrapeptide murein units (uncrosslinked, middle of chain) -> 2 N-Acetyl-D-glucosamine(anhydrous)N-Acetylmuramyl-tetrapeptide | periplasm | 3.2.1.- | G_PA14_12080 or G_PA14_15720 or G_PA14_25000 or G_PA14_41090 | -
Murein lytic transglycosylase (murein3p3p) (periplasm) | Two linked disacharide tripeptide murein units (uncrosslinked, middle of chain) -> 2 N-Acetyl-D-glucosamine(anhydrous)N-Acetylmuramyl-tripeptide | periplasm | 3.2.1.- | G_PA14_12080 or G_PA14_15720 or G_PA14_25000 or G_PA14_41090 | -